One subsystem of Path2Models BMID000000140692, a genome-scale metabolic model of Ignicoccus hospitalis (strain KIN4/I / DSM 18386 / JCM 14125): 3 reactions and 1 gene.
The model assigns no subsystems; reactions are grouped by the KEGG pathway of their KEGG reaction, so a group may be only a fragment of its pathway. Arrows are two-way because the pipeline did not curate directions.

1. R07890, EC 1.1.1.211, 1.1.1.35
   H(+) + NADH(2-) + OPC8-3-ketoacyl-CoA <=> OPC8-3-hydroxyacyl-CoA + NAD(+)  (intracellular)
   Genes: MetaCyc_GHYN_1088_MONOMER

2. R07894, EC 1.1.1.211, 1.1.1.35
   H(+) + NADH(2-) + OPC6-3-ketoacyl-CoA <=> OPC6-3-hydroxyacyl-CoA + NAD(+)  (intracellular)
   Genes: MetaCyc_GHYN_1088_MONOMER

3. R07898, EC 1.1.1.211, 1.1.1.35
   H(+) + NADH(2-) + OPC4-3-ketoacyl-CoA <=> OPC4-3-hydroxyacyl-CoA + NAD(+)  (intracellular)
   Genes: MetaCyc_GHYN_1088_MONOMER

Subsystem: alpha-Linolenic acid metabolism